One subsystem of iJSPcarbinolicus (Fxe/biomodels), a genome-scale metabolic model of an organism or community that the file does not name: 23 reactions and 30 genes.
The model file names no subsystems; reactions are grouped by the subsystem or pathway that their identifiers have in BiGG, VMH, KEGG or MetaCyc, so a group may be only a fragment of its pathway.

- Ethanolamine -> Acetaldehyde + Ammonium. ethanolamine ammonia-lyase (EC 4.3.1.7), encoded by Pcar_0491 or Pcar_0467.
- Acetyl-CoA + D-Glucosamine 1-phosphate -> N-Acetyl-D-glucosamine 1-phosphate + CoA + H+. glucosamine-1-phosphate N-acetyltransferase (EC 2.3.1.157, 2.3.1.4), encoded by Pcar_2934.
- N-Acetyl-D-glucosamine 1-phosphate + H+ + UTP C9H11N2O15P3 -> Diphosphate + UDP-N-acetyl-D-glucosamine. UDP-N-acetylglucosamine diphosphorylase (EC 2.7.7.23), encoded by Pcar_2934.
- UDP-N-acetyl-D-glucosamine + Undecaprenyl phosphate -> UMP C9H11N2O9P + Undecaprenyl diphospho N-acetyl-glucosamine. UDP-N-acetylglucosamine:undecaprenylphosphate N-acetylglucosamine -1-phosphate transferase, encoded by Pcar_1489.
- Phosphoenolpyruvate + UDP-N-acetyl-D-glucosamine -> Phosphate + UDP-N-acetyl-3-O-(1-carboxyvinyl)-D-glucosamine. UDP-N-acetylglucosamine 1-carboxyvinyltransferase (EC 2.5.1.7), encoded by Pcar_2690.
- H+ + NADPH + UDP-N-acetyl-3-O-(1-carboxyvinyl)-D-glucosamine -> NADP+ + UDP-N-acetylmuramate. UDP-N-acetylenolpyruvoylglucosamine reductase (EC 1.3.1.98), encoded by Pcar_2200.
- ala-L + ATP C10H12N5O13P3 + UDP-N-acetylmuramate -> ADP C10H12N5O10P2 + H+ + Phosphate + UDP-N-acetylmuramoyl-L-alanine. UDP-N-acetylmuramoyl-L-alanine synthetase (EC 6.3.2.8), encoded by Pcar_2201.
- ATP C10H12N5O13P3 + glu-D + UDP-N-acetylmuramoyl-L-alanine -> ADP C10H12N5O10P2 + H+ + Phosphate + UDP-N-acetylmuramoyl-L-alanyl-D-glutamate. UDP-N-acetylmuramoyl-L-alanyl-D-glutamate synthetase (EC 6.3.2.9), encoded by Pcar_2204.
- Meso-2,6-Diaminoheptanedioate + ATP C10H12N5O13P3 + UDP-N-acetylmuramoyl-L-alanyl-D-glutamate -> ADP C10H12N5O10P2 + H+ + Phosphate + UDP-N-acetylmuramoyl-L-alanyl-D-gamma-glutamyl-meso-2,6-diaminopimelate. UDP-N-acetylmuramoyl-L-alanyl-D-glutamyl-meso-2,6-diaminopimelate synthetase (EC 6.3.2.13), encoded by Pcar_2207.
- D-Alanyl-D-alanine + ATP C10H12N5O13P3 + UDP-N-acetylmuramoyl-L-alanyl-D-gamma-glutamyl-meso-2,6-diaminopimelate -> ADP C10H12N5O10P2 + H+ + Phosphate + UDP-N-acetylmuramoyl-L-alanyl-D-glutamyl-meso-2,6-diaminopimeloyl-D-alanyl-D-alanine. UDP-N-acetylmuramoyl-L-alanyl-D-glutamyl-meso-2,6-diaminopimeloyl-D-alanyl-D-alanine synthetase (EC 6.3.2.10), encoded by Pcar_2206.
- Undecaprenyl phosphate + UDP-N-acetylmuramoyl-L-alanyl-D-glutamyl-meso-2,6-diaminopimeloyl-D-alanyl-D-alanine -> Undecaprenyl-diphospho-N-acetylmuramoyl-L-alanyl-D-glutamyl-meso-2,6-diaminopimeloyl-D-alanyl-D-alanine + UMP C9H11N2O9P. phospho-N-acetylmuramoyl-pentapeptide-transferase (meso-2,6-diaminopimelate) (EC 2.7.8.13), encoded by Pcar_2205.
- UDP-N-acetyl-D-glucosamine + Undecaprenyl-diphospho-N-acetylmuramoyl-L-alanyl-D-glutamyl-meso-2,6-diaminopimeloyl-D-alanyl-D-alanine -> H+ + Undecaprenyl-diphospho-N-acetylmuramoyl-(N-acetylglucosamine)-L-ala-D-glu-meso-2,6-diaminopimeloyl-D-ala-D-ala + UDP C9H11N2O12P2. UDP-N-acetylglucosamine-N-acetylmuramyl-(pentapeptide)pyrophosphoryl-undecaprenol N-acetylglucosamine transferase (EC 2.4.1.227), encoded by Pcar_2202.
- DTTP C10H13N2O14P3 + D-Glucose 1-phosphate + H+ -> DTDPglucose + Diphosphate. glucose-1-phosphate thymidylyltransferase, encoded by Pcar_2595 or Pcar_0276.
- DTDPglucose -> dtdpddg + H2O. dTDPglucose 4,6-dehydratase (EC 4.2.1.46), encoded by Pcar_2251 or Pcar_1467 or Pcar_2593.
- dtdpddg <-> dtdpddm. dTDP-4-dehydrorhamnose 3,5-epimerase (EC 5.1.3.13), encoded by Pcar_2596 or Pcar_1129.
- DTDP 6 deoxy L mannose + NADP+ <-> dtdpddm + H+ + NADPH. dTDP-4-dehydrorhamnose reductase (EC 1.1.1.133), encoded by Pcar_2594.
- D-Fructose 6-phosphate + gln-L -> D-Glucosamine 6-phosphate + glu-L. glutamine-fructose-6-phosphate transaminase (EC 2.6.1.16), encoded by Pcar_1805 or Pcar_2933.
- D-Glucosamine 1-phosphate <-> D-Glucosamine 6-phosphate. phosphoglucosamine mutase (EC 5.4.2.10), encoded by Pcar_1001.
- glu-D <-> glu-L. glutamate racemase (EC 5.1.1.3), encoded by Pcar_2724.
- GDP C10H12N5O11P2 + H+ + D-Mannose 1-phosphate -> GDP D mannose C16H23N5O16P2 + Phosphate. mannose-1-phosphate guanylyltransferase (GDP) (EC 2.7.7.22), encoded by Pcar_1279 or Pcar_1794.
- H2O + mi1p-D -> Myo-Inositol + Phosphate. myo-inositol 1-phosphatase (EC 3.1.3.25), encoded by Pcar_2439.
- H2O + Undecaprenyl diphosphate -> H+ + Phosphate + Undecaprenyl phosphate. undecaprenyl-diphosphatase, encoded by Pcar_0646.
- H2O + 2 NAD+ + UDPglucose <-> 3 H+ + 2 NADH + UDP-D-glucuronate. UDPglucose 6-dehydrogenase (EC 1.1.1.22), encoded by Pcar_1806 or Pcar_1466.

Genes: Pcar_1489, Pcar_0491, Pcar_0467, Pcar_2934, Pcar_2595, Pcar_0276, Pcar_1805, Pcar_2933, Pcar_2724, Pcar_1279, Pcar_1794, Pcar_2439, Pcar_2205, Pcar_1001, Pcar_2596, Pcar_1129, Pcar_2594, Pcar_2251, Pcar_1467, Pcar_2593, Pcar_2207, Pcar_2690, Pcar_2202, Pcar_2204, Pcar_2201, Pcar_2200, Pcar_0646, Pcar_1806, Pcar_1466, Pcar_2206

Subsystem: Cell Envelope Biosynthesis